Arachidonic acid metabolism in Lactobacillus casei (strain BD-II)
Subsystem of Path2Models BMID000000142475, a genome-scale metabolic model of Lactobacillus casei (strain BD-II). It holds 2 reactions and 1 gene.
The model assigns no subsystems; reactions are grouped by the KEGG pathway of their KEGG reaction, so a group may be only a fragment of its pathway. Arrows are two-way because the pipeline did not curate directions.

- 15(S)-HPETE(1-) + 2 glutathione <=> glutathione disulfide(2-) + H2O + 15(S)-HETE(1-) in the intracellular. Glutathione: 15-HPETE oxidoreductase (EC 1.11.1.9), encoded by LCBD_0988. KEGG R07035.
- 2 glutathione + 5(S)-HPTE <=> glutathione disulfide(2-) + H2O + 5-hydroxy-6E,8Z,11Z,14Z-icosatetraenoate in the intracellular. Glutathione: 5-HPETE oxidoreductase (EC 1.11.1.9), encoded by LCBD_0988. KEGG R07034.